Frigoribacterium sp. Leaf164 (dtriadis/ModelSEEDpy): Starch and sucrose metabolism
Organism: Frigoribacterium sp. Leaf164
8 reactions and 8 genes.
The model file names no subsystems; reactions are grouped by the subsystem or pathway that their identifiers have in BiGG, VMH, KEGG or MetaCyc, so a group may be only a fragment of its pathway.

- H2O + Maltose → 2 D-Glucose in the cytosol. maltose glucohydrolase (EC 3.2.1.20), encoded by ASF82_RS02590.
- Phosphate + TRHL ⇌ D-Glucose + beta-D-Glucose 1-phosphate in the cytosol. alpha,alpha-Trehalose:orthophosphate beta-D-glucosyltransferase (EC 2.4.1.64), encoded by ASF82_RS07190 and ASF82_RS07190.
- Phosphate + Maltose ⇌ D-Glucose + beta-D-Glucose 1-phosphate in the cytosol. Maltose:phosphate 1-beta-D-glucosyltransferase (EC 2.4.1.8), encoded by ASF82_RS07190.
- beta-D-Glucose 1-phosphate ⇌ beta-D-Glucose 6-phosphate in the cytosol. beta-D-Glucose 1-phosphate 1,6-phosphomutase (EC 5.4.2.6), encoded by ASF82_RS07195.
- Maltose ⇌ TRHL in the cytosol. Maltose alpha-D-glucosylmutase (EC 5.4.99.16), encoded by ASF82_RS06455.
- ATP + Glucose-1-phosphate → PPi + ADPglucose in the cytosol. ATP:alpha-D-glucose-1-phosphate adenylyltransferase (EC 2.7.7.27), encoded by ASF82_RS06430.
- H2O + Trehalose 6-phosphate → Phosphate + TRHL in the cytosol. Trehalose-6-phosphate phosphohydrolase (EC 3.1.3.12), encoded by ASF82_RS03605.
- H2O + CELB → 2 D-Glucose in the cytosol. cellobiose glucohydrolase (EC 3.2.1.21, 3.2.1.74), encoded by ASF82_RS02265 or ASF82_RS14755.